Path2Models BMID000000140351: Dioxin degradation
Organism: Rhodothermus marinus (strain ATCC 43812 / DSM 4252 / R-10)
2 reactions and 4 genes.
The model assigns no subsystems; reactions are grouped by the KEGG pathway of their KEGG reaction, so a group may be only a fragment of its pathway. Arrows are two-way because the pipeline did not curate directions.

- H(+) + (3E)-2-oxohex-3-enedioate ⇌ CO(2) + 2-Hydroxy-2,4-pentadienoate in the intracellular. 4-Oxalocrotonate carboxy-lyase (EC 4.1.1.77), no gene assigned.
- H(+) + NADH(2-) + acetyl-CoA(4-) ⇌ CoA + acetaldehyde + NAD(+) in the intracellular. acetaldehyde:NAD+ oxidoreductase (CoA-acetylating) (EC 1.2.1.10), encoded by MetaCyc_GJJ8_509_MONOMER or MetaCyc_GJJ8_839_MONOMER or MetaCyc_GJJ8_1333_MONOMER or MetaCyc_GJJ8_2046_MONOMER.